One subsystem of Genome-scale metabolic model of Rhodotorula toruloides (SysBioChalmers/MESBcourse), a genome-scale metabolic model of Rhodotorula toruloides NP11: 12 reactions and 8 genes.

- chorismate + L-glutamine => 4-amino-4-deoxychorismate + L-glutamate in the cytoplasm. 4-amino-4-deoxychorismate synthase (EC 2.6.1.85), encoded by RHTO_01811. Included by getModelFromHomology
- 7,8-dihydropteroate + ATP + L-glutamate => ADP + dihydrofolic acid + H+ + phosphate in the cytoplasm. dihydrofolate synthase (EC 6.3.2.12), encoded by RHTO_03440. Included by getModelFromHomology
- dihydrofolic acid + H+ + NADPH => NADP(+) + THF in the cytoplasm. dihydrofolate reductase (EC 1.5.1.3), encoded by RHTO_02268. Included by getModelFromHomology
- ATP + L-glutamate + THF <=> 5,6,7,8-tetrahydrofolyl-L-glutamic acid + ADP + H+ + phosphate in the cytoplasm. tetrahydrofolate:L-glutamate gamma-ligase (ADP-forming) (EC 6.3.2.17), encoded by RHTO_03440 or RHTO_05405. Included by getModelFromHomology
- dihydrofolic acid + H+ + NADPH => NADP(+) + THF in the mitochondrion. dihydrofolate reductase (EC 1.5.1.3), encoded by RHTO_02268. Included by getModelFromHomology
- 7,8-dihydroneopterin => 2-amino-6-(hydroxymethyl)-7,8-dihydropteridin-4-ol + glycolaldehyde in the mitochondrion. dihydroneopterin aldolase (EC 2.5.1.15, 2.7.6.3, 4.1.2.25), encoded by RHTO_00942. Included by getModelFromHomology
- 2-amino-6-(hydroxymethyl)-7,8-dihydropteridin-4-ol + ATP => (2-amino-4-hydroxy-7,8-dihydropteridin-6-yl)methyl trihydrogen diphosphate + AMP + H+ in the mitochondrion. 2-amino-4-hydroxy-6-hydroxymethyldihydropteridine diphosphokinase (EC 2.5.1.15, 2.7.6.3, 4.1.2.25), encoded by RHTO_00942. Included by getModelFromHomology
- (2-amino-4-hydroxy-7,8-dihydropteridin-6-yl)methyl trihydrogen diphosphate + 4-aminobenzoate => 7,8-dihydropteroate + diphosphate in the mitochondrion. dihydropteroate synthase (EC 2.5.1.15, 2.7.6.3, 4.1.2.25), encoded by RHTO_00942. Included by getModelFromHomology
- 2-amino-6-(hydroxymethyl)-7,8-dihydropteridin-4-ol + 4-aminobenzoate => 7,8-dihydropteroate + H2O in the mitochondrion. dihydropteroate synthase (EC 2.5.1.15, 2.7.6.3, 4.1.2.25), encoded by RHTO_00942. Included by getModelFromHomology
- GTP + H2O => 7,8-dihydroneopterin 3'-triphosphate + formate + H+ in the cytoplasm. GTP cyclohydrolase I (EC 3.5.4.16), encoded by RHTO_06809. Included by getModelFromHomology
- 7,8-dihydroneopterin 3'-triphosphate + 3 H2O => 7,8-dihydroneopterin + 2 H+ + 3 phosphate in the cytoplasm. alkaline phosphatase (dihydroneopterin) (EC 3.1.3.1, 3.1.3.54, 3.1.7.6), encoded by RHTO_04438. Included by getModelFromHomology
- GTP + 3 H2O => 2,5-diamino-4-hydroxy-6-(5-phosphoribosylamino)pyrimidine + diphosphate + formate + 2 H+ in the cytoplasm. GTP cyclohydrolase II (EC 3.5.4.25), encoded by RHTO_04953. Included by getModelFromHomology

Subsystem: Folate biosynthesis